Microbial metabolism in diverse environments - Shewanella benthica (part 1 of 2)
KEGG pathway sbk01120
Organism: Shewanella benthica (Prokaryotes > Bacteria > other Gammaproteobacteria > Shewanella)
Genes are placed on KEGG's reference pathway by orthology. The organism may not use every step.
Class: Pathway map

## Pentose phosphate pathway (Pentose phosphate cycle) (module M00004, complete in this genome)
1. beta-D-Glucose 6-phosphate <=> D-Glucono-1,5-lactone 6-phosphate. beta-D-Glucose 6-phosphate + NADP+ <=> D-Glucono-1,5-lactone 6-phosphate + NADPH + H+ (R02736, EC 1.1.1.363, 1.1.1.49). Catalysed by glucose-6-phosphate 1-dehydrogenase: zwf (SHEWBE_2617). Alternatively: beta-D-Glucose 6-phosphate + NAD+ <=> D-Glucono-1,5-lactone 6-phosphate + NADH + H+ (R10907, EC 1.1.1.363). Catalysed by glucose-6-phosphate 1-dehydrogenase: zwf.
2. D-Glucono-1,5-lactone 6-phosphate <=> 6-Phospho-D-gluconate. D-Glucono-1,5-lactone 6-phosphate + H2O <=> 6-Phospho-D-gluconate (R02035, EC 3.1.1.31). Catalysed by 6-phosphogluconolactonase: SHEWBE_2618.
3. 6-Phospho-D-gluconate <=> D-Ribulose 5-phosphate. 6-Phospho-D-gluconate + NADP+ <=> D-Ribulose 5-phosphate + CO2 + NADPH + H+ (R01528, EC 1.1.1.44). Catalysed by 6-phosphogluconate dehydrogenase: gndA (SHEWBE_1985). Alternatively: 6-Phospho-D-gluconate + NAD+ <=> D-Ribulose 5-phosphate + CO2 + NADH + H+ (R10221, EC 1.1.1.343). Catalysed by 6-phosphogluconate dehydrogenase: gndA.
4. D-Ribulose 5-phosphate <=> D-Xylulose 5-phosphate (R01529, EC 5.1.3.1). Catalysed by ribulose-phosphate 3-epimerase: rpe (SHEWBE_0884).
5. From the product of step 3: D-Ribulose 5-phosphate <=> D-Ribose 5-phosphate. D-Ribose 5-phosphate <=> D-Ribulose 5-phosphate (R01056, EC 5.3.1.6). Catalysed by ribose 5-phosphate isomerase A: rpiA (SHEWBE_1508).
6. D-Ribose 5-phosphate + D-Xylulose 5-phosphate <=> Sedoheptulose 7-phosphate + D-Glyceraldehyde 3-phosphate. Sedoheptulose 7-phosphate + D-Glyceraldehyde 3-phosphate <=> D-Ribose 5-phosphate + D-Xylulose 5-phosphate (R01641, EC 2.2.1.1). Catalysed by transketolase: tkt (SHEWBE_1450).
7. Sedoheptulose 7-phosphate + D-Glyceraldehyde 3-phosphate <=> D-Erythrose 4-phosphate + D-Fructose 6-phosphate (R08575, EC 2.2.1.2). Catalysed by transaldolase: talB (SHEWBE_1675).
8. D-Erythrose 4-phosphate + D-Xylulose 5-phosphate <=> D-Fructose 6-phosphate + D-Glyceraldehyde 3-phosphate. D-Fructose 6-phosphate + D-Glyceraldehyde 3-phosphate <=> D-Erythrose 4-phosphate + D-Xylulose 5-phosphate (R01067, EC 2.2.1.1). Catalysed by transketolase: tkt.
9. D-Fructose 6-phosphate <=> alpha-D-Glucose 6-phosphate. alpha-D-Glucose 6-phosphate <=> D-Fructose 6-phosphate (R13199, EC 5.3.1.9). Catalysed by glucose-6-phosphate isomerase: pgi (SHEWBE_1674).
10. alpha-D-Glucose 6-phosphate <=> beta-D-Glucose 6-phosphate (R02739, EC 5.1.3.15, 5.3.1.9). Catalysed by glucose-6-phosphate 1-epimerase: SHEWBE_3098; glucose-6-phosphate isomerase: pgi.

## Methylcitrate cycle (module M00982, complete in this genome)
1. Oxaloacetate + Propanoyl-CoA <=> 2-Methylcitrate. 2-Methylcitrate + CoA <=> Propanoyl-CoA + Oxaloacetate + H2O (R00931, EC 2.3.3.5). Catalysed by 2-methylcitrate synthase: prpC (SHEWBE_2047).
2. 2-Methylcitrate <=> 2-Methyl-trans-aconitate. 2-Methylcitrate <=> 2-Methyl-trans-aconitate + H2O (R11263, EC 4.2.1.117). Catalysed by 2-methylcitrate dehydratase (2-methyl-trans-aconitate forming): SHEWBE_2048.
3. 2-Methyl-trans-aconitate <=> (Z)-But-2-ene-1,2,3-tricarboxylate (R11264, EC 5.3.3.-). Catalysed by 2-methylaconitate isomerase: SHEWBE_2049.
4. (Z)-But-2-ene-1,2,3-tricarboxylate <=> (2S,3R)-3-Hydroxybutane-1,2,3-tricarboxylate. (2S,3R)-3-Hydroxybutane-1,2,3-tricarboxylate <=> (Z)-But-2-ene-1,2,3-tricarboxylate + H2O (R04425, EC 4.2.1.99). Catalysed by aconitate hydratase 2 / 2-methylisocitrate dehydratase: acnB (SHEWBE_0920).
5. (2S,3R)-3-Hydroxybutane-1,2,3-tricarboxylate <=> Succinate. (2S,3R)-3-Hydroxybutane-1,2,3-tricarboxylate <=> Pyruvate + Succinate (R00409, EC 4.1.3.30). Catalysed by isocitrate/methylisocitrate lyase: aceA (SHEWBE_2835); methylisocitrate lyase: prpB (SHEWBE_2046).
6. Succinate <=> Fumarate. Quinone + Succinate <=> Hydroquinone + Fumarate (R02164, EC 1.3.5.1). Catalysed by succinate dehydrogenase flavoprotein subunit: frdA (SHEWBE_4504); succinate dehydrogenase flavoprotein subunit: sdhA (SHEWBE_3174); succinate dehydrogenase iron-sulfur subunit: sdhB (SHEWBE_3173); succinate dehydrogenase cytochrome b subunit: sdhC (SHEWBE_3176); succinate dehydrogenase membrane anchor subunit: sdhD (SHEWBE_3175); succinate dehydrogenase iron-sulfur subunit: frdB (SHEWBE_4503); succinate dehydrogenase subunit C: frdC (SHEWBE_4505), frdC (SHEWBE_4506).
7. Fumarate <=> (S)-Malate. (S)-Malate <=> Fumarate + H2O (R01082, EC 4.2.1.2). Catalysed by fumarate hydratase, class I: SHEWBE_2839; fumarate hydratase, class II: fumC (SHEWBE_1055).
8. (S)-Malate <=> Oxaloacetate. (S)-Malate + NAD+ <=> Oxaloacetate + NADH + H+ (R00342, EC 1.1.1.37). Catalysed by malate dehydrogenase: mdh (SHEWBE_4231).

## Entner-Doudoroff pathway, glucose-6P => glyceraldehyde-3P + pyruvate (module M00008, complete in this genome)
1. beta-D-Glucose 6-phosphate <=> D-Glucono-1,5-lactone 6-phosphate. Reaction R02736 (zwf), as in step 1 of module M00004.
2. D-Glucono-1,5-lactone 6-phosphate <=> 6-Phospho-D-gluconate. Reaction R02035 (SHEWBE_2618), as in step 2 of module M00004.
3. 6-Phospho-D-gluconate <=> 2-Dehydro-3-deoxy-6-phospho-D-gluconate. 6-Phospho-D-gluconate <=> 2-Dehydro-3-deoxy-6-phospho-D-gluconate + H2O (R02036, EC 4.2.1.12). Catalysed by phosphogluconate dehydratase: edd (SHEWBE_2619).
4. 2-Dehydro-3-deoxy-6-phospho-D-gluconate <=> D-Glyceraldehyde 3-phosphate + Pyruvate (R05605, EC 4.1.2.14). Catalysed by 2-dehydro-3-deoxyphosphogluconate aldolase / (4S)-4-hydroxy-2-oxoglutarate aldolase: eda (SHEWBE_2620).

## Assimilatory sulfate reduction, sulfate => H2S (module M00176, complete in this genome)
1. Sulfate <=> Adenylyl sulfate. ATP + Sulfate <=> Diphosphate + Adenylyl sulfate (R00529, EC 2.7.7.4). Catalysed by sulfate adenylyltransferase subunit 1: cysN (SHEWBE_3488); sulfate adenylyltransferase subunit 2: cysD (SHEWBE_3490).
2. Adenylyl sulfate <=> 3'-Phosphoadenylyl sulfate. ATP + Adenylyl sulfate <=> ADP + 3'-Phosphoadenylyl sulfate (R00509, EC 2.7.1.25). Catalysed by adenylylsulfate kinase: cysC (SHEWBE_3484).
3. 3'-Phosphoadenylyl sulfate <=> Sulfite. Thioredoxin + 3'-Phosphoadenylyl sulfate <=> Thioredoxin disulfide + Sulfite + Adenosine 3',5'-bisphosphate (R02021, EC 1.8.4.8). Catalysed by phosphoadenosine phosphosulfate reductase: cysH (SHEWBE_4294).
4. Sulfite <=> Hydrogen sulfide. Hydrogen sulfide + 3 NADP+ + 3 H2O <=> Sulfite + 3 NADPH + 3 H+ (R00858, EC 1.8.1.2). Catalysed by sulfite reductase (NADPH) flavoprotein alpha-component: cysJ (SHEWBE_4296); sulfite reductase (NADPH) hemoprotein beta-component: cysI (SHEWBE_4295).

## Dissimilatory nitrate reduction, nitrate => ammonia (module M00530, complete in this genome)
1. Nitrate => Nitrite. Nitrite + Acceptor + H2O <=> Nitrate + Reduced acceptor (R00798, EC 1.7.99.-). Catalysed by nitrate reductase (cytochrome): napA (SHEWBE_2494); nitrate reductase (cytochrome), electron transfer subunit: napB (SHEWBE_2495), napB (SHEWBE_4351). Alternatively: 2 Ferrocytochrome + Nitrate <=> 2 Ferricytochrome + Nitrite + H2O (R03071, EC 1.9.6.1). Catalysed by nitrate reductase (cytochrome): napA.
2. Nitrite <=> Ammonia. Ammonia + 3 NAD+ + 2 H2O <=> Nitrite + 3 NADH + 3 H+ (R00787, EC 1.7.1.15). Catalysed by nitrite reductase (NADH) large subunit: nirB (SHEWBE_3136); nitrite reductase (NADH) small subunit: nirD (SHEWBE_3135). Alternatively: Ammonia + 2 H2O + 6 Ferricytochrome c <=> Nitrite + 6 Ferrocytochrome c + 6 H+ (R05712, EC 1.7.2.2). Catalysed by nitrite reductase (cytochrome c-552): nrfA (SHEWBE_1531), nrfA (SHEWBE_1743).

## Phosphate acetyltransferase-acetate kinase pathway, acetyl-CoA => acetate (module M00579, complete in this genome)
1. Acetyl-CoA <=> Acetyl phosphate. Acetyl-CoA + Orthophosphate <=> CoA + Acetyl phosphate (R00230, EC 2.3.1.8). Catalysed by phosphate acetyltransferase: pta (SHEWBE_3382).
2. Acetyl phosphate <=> Acetate. ATP + Acetate <=> ADP + Acetyl phosphate (R00315, EC 2.7.2.1). Catalysed by acetate kinase: ackA (SHEWBE_3381).

## Reductive pentose phosphate cycle (Calvin cycle) (module M00165, partly present)
1. CO2 + D-Ribulose 1,5-bisphosphate <=> 3-Phospho-D-glycerate. Reaction R00024. No gene is listed for this step.
2. 3-Phospho-D-glycerate <=> 3-Phospho-D-glyceroyl phosphate. ATP + 3-Phospho-D-glycerate <=> ADP + 3-Phospho-D-glyceroyl phosphate (R01512, EC 2.7.2.3). Catalysed by phosphoglycerate kinase: pgk (SHEWBE_1453).
3. 3-Phospho-D-glyceroyl phosphate <=> D-Glyceraldehyde 3-phosphate. D-Glyceraldehyde 3-phosphate + Orthophosphate + NAD+ <=> 3-Phospho-D-glyceroyl phosphate + NADH + H+ (R01061, EC 1.2.1.12). Catalysed by glyceraldehyde 3-phosphate dehydrogenase (phosphorylating): gap (SHEWBE_2697), cbbGC (SHEWBE_2699).
4. D-Glyceraldehyde 3-phosphate <=> Glycerone phosphate (R01015, EC 5.3.1.1). Catalysed by triosephosphate isomerase (TIM): tpiA (SHEWBE_3935).
5. D-Glyceraldehyde 3-phosphate + Glycerone phosphate <=> D-Fructose 1,6-bisphosphate. D-Fructose 1,6-bisphosphate <=> Glycerone phosphate + D-Glyceraldehyde 3-phosphate (R01068, EC 4.1.2.13). Catalysed by fructose-bisphosphate aldolase, class II: fda (SHEWBE_1454).
6. D-Fructose 1,6-bisphosphate <=> D-Fructose 6-phosphate. D-Fructose 1,6-bisphosphate + H2O <=> D-Fructose 6-phosphate + Orthophosphate (R00762, EC 3.1.3.11). Catalysed by fructose-1,6-bisphosphatase I: fbp (SHEWBE_1283).
7. D-Fructose 6-phosphate + D-Glyceraldehyde 3-phosphate <=> D-Erythrose 4-phosphate + D-Xylulose 5-phosphate. Reaction R01067 (tkt), as in step 8 of module M00004.
8. D-Erythrose 4-phosphate + Glycerone phosphate <=> Sedoheptulose 1,7-bisphosphate. Sedoheptulose 1,7-bisphosphate <=> Glycerone phosphate + D-Erythrose 4-phosphate (R01829, EC 4.1.2.13). Catalysed by fructose-bisphosphate aldolase, class II: fda.
9. From the product of step 7: D-Erythrose 4-phosphate + D-Fructose 6-phosphate <=> Sedoheptulose 7-phosphate + D-Glyceraldehyde 3-phosphate. Reaction R08575 (talB), as in step 7 of module M00004.
10. From the product of step 8: Sedoheptulose 1,7-bisphosphate <=> Sedoheptulose 7-phosphate. Reaction R01845. No gene is listed for this step.
11. Sedoheptulose 7-phosphate + D-Glyceraldehyde 3-phosphate <=> D-Ribose 5-phosphate + D-Xylulose 5-phosphate. Reaction R01641 (tkt), as in step 6 of module M00004.
12. D-Ribose 5-phosphate <=> D-Ribulose 5-phosphate. Reaction R01056 (rpiA), as in step 5 of module M00004.
13. From the product of step 11: D-Xylulose 5-phosphate <=> D-Ribulose 5-phosphate. Reaction R01529 (rpe), as in step 4 of module M00004.
14. D-Ribulose 5-phosphate <=> D-Ribulose 1,5-bisphosphate. ATP + D-Ribulose 5-phosphate <=> ADP + D-Ribulose 1,5-bisphosphate (R01523, EC 2.7.1.19). Catalysed by phosphoribulokinase: prkB (SHEWBE_1177).

## Reductive citrate cycle (Arnon-Buchanan cycle) (module M00173, partly present)
1. Acetyl-CoA <=> Pyruvate. 2 Reduced ferredoxin + Acetyl-CoA + CO2 + 2 H+ <=> 2 Oxidized ferredoxin + Pyruvate + CoA (R01196, EC 1.2.7.1). Catalysed by pyruvate-ferredoxin/flavodoxin oxidoreductase: nifJ (SHEWBE_3745), SHEWBE_4177. Alternatively: Pyruvate + CoA + Oxidized flavodoxin <=> Acetyl-CoA + CO2 + Reduced flavodoxin (R10866, EC 1.2.8.1). Catalysed by pyruvate-ferredoxin/flavodoxin oxidoreductase: nifJ, SHEWBE_4177.
2. Pyruvate <=> Phosphoenolpyruvate. ATP + Pyruvate + H2O <=> AMP + Phosphoenolpyruvate + Orthophosphate (R00199, EC 2.7.9.2). Catalysed by pyruvate, water dikinase: ppsA (SHEWBE_2358).
3. Phosphoenolpyruvate <=> Oxaloacetate. Orthophosphate + Oxaloacetate <=> H2O + Phosphoenolpyruvate + CO2 (R00345, EC 4.1.1.31). Catalysed by phosphoenolpyruvate carboxylase: ppc (SHEWBE_0864).
4. Oxaloacetate <=> (S)-Malate. Reaction R00342 (mdh), as in step 8 of module M00982.
5. (S)-Malate <=> Fumarate. Reaction R01082 (SHEWBE_2839, fumC), as in step 7 of module M00982.
6. Fumarate <=> Succinate. Reaction R02164 (frdA, sdhA, sdhB, sdhC, sdhD, frdB, frdC), as in step 6 of module M00982.
7. Succinate <=> Succinyl-CoA. ATP + Succinate + CoA <=> ADP + Orthophosphate + Succinyl-CoA (R00405, EC 6.2.1.5). Catalysed by succinyl-CoA synthetase alpha subunit: sucD (SHEWBE_3169); succinyl-CoA synthetase beta subunit: sucC (SHEWBE_3170).
8. Succinyl-CoA <=> 2-Oxoglutarate. Reaction R01197. No gene is listed for this step.
9. 2-Oxoglutarate <=> Isocitrate. Isocitrate + NADP+ <=> 2-Oxoglutarate + CO2 + NADPH + H+ (R00267, EC 1.1.1.42). Catalysed by isocitrate dehydrogenase: idh (SHEWBE_2370).
10. Isocitrate <=> cis-Aconitate. Isocitrate <=> cis-Aconitate + H2O (R01900, EC 4.2.1.3). Catalysed by aconitate hydratase 2 / 2-methylisocitrate dehydratase: acnB.
11. cis-Aconitate <=> Citrate. Citrate <=> cis-Aconitate + H2O (R01325, EC 4.2.1.3). Catalysed by aconitate hydratase 2 / 2-methylisocitrate dehydratase: acnB.
12. Citrate <=> (3S)-Citryl-CoA. Reaction R01322. No gene is listed for this step.
13. (3S)-Citryl-CoA <=> Oxaloacetate + Acetyl-CoA. Reaction R00354. No gene is listed for this step.

## Formaldehyde assimilation, serine pathway (module M00346, partly present)
1. Glycine <=> L-Serine. 5,10-Methylenetetrahydrofolate + Glycine + H2O <=> Tetrahydrofolate + L-Serine (R00945, EC 2.1.2.1). Catalysed by glycine hydroxymethyltransferase: glyA (SHEWBE_3857).
2. L-Serine <=> Hydroxypyruvate. L-Serine + Glyoxylate <=> Hydroxypyruvate + Glycine (R00588, EC 2.6.1.45). Catalysed by alanine-glyoxylate transaminase / serine-glyoxylate transaminase / serine-pyruvate transaminase: SHEWBE_0015.
3. Hydroxypyruvate <=> D-Glycerate. D-Glycerate + NAD+ <=> Hydroxypyruvate + NADH + H+ (R01388, EC 1.1.1.29). Catalysed by glycerate dehydrogenase: SHEWBE_4210.
4. D-Glycerate <=> 2-Phospho-D-glycerate. D-Glycerate + ATP <=> 2-Phospho-D-glycerate + ADP (R08572, EC 2.7.1.165). Catalysed by glycerate 2-kinase: garK (SHEWBE_2093).
5. 2-Phospho-D-glycerate <=> Phosphoenolpyruvate. 2-Phospho-D-glycerate <=> Phosphoenolpyruvate + H2O (R00658, EC 4.2.1.11). Catalysed by enolase 1/2/3: eno (SHEWBE_3839).
6. Phosphoenolpyruvate <=> Oxaloacetate. Reaction R00345 (ppc), as in step 3 of module M00173.
7. Oxaloacetate <=> (S)-Malate. Reaction R00342 (mdh), as in step 8 of module M00982.
8. (S)-Malate <=> L-Malyl-CoA. Reaction R01256. No gene is listed for this step.
9. L-Malyl-CoA <=> Glyoxylate. Reaction R00473. No gene is listed for this step.
10. Glyoxylate <=> Glycine. Reaction R00588 (SHEWBE_0015), as in step 2 of module M00346.

## Further reactions
- Acetyl-CoA <=> Malonyl-CoA. ATP + Acetyl-CoA + HCO3- <=> ADP + Orthophosphate + Malonyl-CoA (R00742, EC 6.4.1.2). Catalysed by acetyl-CoA carboxylase, biotin carboxylase subunit: accC (SHEWBE_4466); acetyl-CoA carboxylase biotin carboxyl carrier protein: accB (SHEWBE_4465).
- 3-Hydroxypropionyl-CoA <=> Propenoyl-CoA. 3-Hydroxypropionyl-CoA <=> Propenoyl-CoA + H2O (R03045, EC 4.2.1.17). Catalysed by 3-hydroxyacyl-CoA dehydrogenase / enoyl-CoA hydratase / 3-hydroxybutyryl-CoA epimerase: yfcX (SHEWBE_2209); 3-hydroxyacyl-CoA dehydrogenase / enoyl-CoA hydratase / 3-hydroxybutyryl-CoA epimerase / enoyl-CoA isomerase: fadB (SHEWBE_0597).
- Propenoyl-CoA <=> Propanoyl-CoA. Propanoyl-CoA + NADP+ <=> Propenoyl-CoA + NADPH + H+ (R00919, EC 1.3.1.-). Catalysed by acrylyl-CoA reductase (NADPH): yhdH (SHEWBE_0826).
- Crotonoyl-CoA <=> (S)-3-Hydroxybutanoyl-CoA. (S)-3-Hydroxybutanoyl-CoA <=> Crotonoyl-CoA + H2O (R03026, EC 4.2.1.17). Catalysed by 3-hydroxyacyl-CoA dehydrogenase / enoyl-CoA hydratase / 3-hydroxybutyryl-CoA epimerase: yfcX; 3-hydroxyacyl-CoA dehydrogenase / enoyl-CoA hydratase / 3-hydroxybutyryl-CoA epimerase / enoyl-CoA isomerase: fadB.
- (S)-3-Hydroxybutanoyl-CoA <=> Acetoacetyl-CoA. (S)-3-Hydroxybutanoyl-CoA + NAD+ <=> Acetoacetyl-CoA + NADH + H+ (R01975, EC 1.1.1.35). Catalysed by 3-hydroxyacyl-CoA dehydrogenase / enoyl-CoA hydratase / 3-hydroxybutyryl-CoA epimerase: yfcX; 3-hydroxyacyl-CoA dehydrogenase / enoyl-CoA hydratase / 3-hydroxybutyryl-CoA epimerase / enoyl-CoA isomerase: fadB.
- Acetoacetyl-CoA <=> Acetyl-CoA. 2 Acetyl-CoA <=> CoA + Acetoacetyl-CoA (R00238, EC 2.3.1.16, 2.3.1.9). Catalysed by acetyl-CoA C-acetyltransferase: atoB (SHEWBE_2028); acetyl-CoA acyltransferase: fadA (SHEWBE_0596), yfcY (SHEWBE_2208).
- Acetaldehyde <=> Acetyl-CoA. Acetaldehyde + CoA + NAD+ <=> Acetyl-CoA + NADH + H+ (R00228, EC 1.2.1.10). Catalysed by acetaldehyde dehydrogenase / alcohol dehydrogenase: adhE (SHEWBE_2832).
- Oxaloacetate + Acetyl-CoA <=> Citrate. Citrate + CoA <=> Acetyl-CoA + H2O + Oxaloacetate (R00351, EC 2.3.3.1, 2.3.3.5). Catalysed by citrate synthase: gltA (SHEWBE_3179); 2-methylcitrate synthase: prpC.
- Isocitrate <=> Oxalosuccinate. Isocitrate + NADP+ <=> Oxalosuccinate + NADPH + H+ (R01899, EC 1.1.1.42). Catalysed by isocitrate dehydrogenase: idh.
- Oxalosuccinate <=> 2-Oxoglutarate. Oxalosuccinate <=> 2-Oxoglutarate + CO2 (R00268, EC 1.1.1.42). Catalysed by isocitrate dehydrogenase: idh.
- 2-Oxoglutarate <=> L-Glutamate. L-Glutamate + NADP+ + H2O <=> 2-Oxoglutarate + Ammonia + NADPH + H+ (R00248, EC 1.4.1.13). Catalysed by glutamate synthase (NADPH) large chain: gltB (SHEWBE_1608); glutamate synthase (NADPH) small chain: gltD (SHEWBE_1607), SHEWBE_4176.
- 5-Oxopentanoate <=> Glutarate. 5-Oxopentanoate + NAD+ + H2O <=> Glutarate + NADH + H+ (R02401, EC 1.2.1.20). Catalysed by succinate-semialdehyde dehydrogenase / glutarate-semialdehyde dehydrogenase: gabD (SHEWBE_4313).
- Glutaryl-CoA <=> Crotonoyl-CoA. Glutaryl-CoA + Electron-transferring flavoprotein <=> Crotonoyl-CoA + Reduced electron-transferring flavoprotein + CO2 (R02488, EC 1.3.8.6). Catalysed by glutaryl-CoA dehydrogenase: gcdH (SHEWBE_4197).
- 5-Carboxy-2-pentenoyl-CoA <=> (3S)-3-Hydroxyadipyl-CoA. 5-Carboxy-2-pentenoyl-CoA + H2O <=> (3S)-3-Hydroxyadipyl-CoA (R06942, EC 4.2.1.17). Catalysed by 3-hydroxyacyl-CoA dehydrogenase / enoyl-CoA hydratase / 3-hydroxybutyryl-CoA epimerase: yfcX; 3-hydroxyacyl-CoA dehydrogenase / enoyl-CoA hydratase / 3-hydroxybutyryl-CoA epimerase / enoyl-CoA isomerase: fadB.
- (3S)-3-Hydroxyadipyl-CoA <=> 3-Oxoadipyl-CoA. (3S)-3-Hydroxyadipyl-CoA + NAD+ <=> 3-Oxoadipyl-CoA + NADH + H+ (R06941, EC 1.1.1.35). Catalysed by 3-hydroxyacyl-CoA dehydrogenase / enoyl-CoA hydratase / 3-hydroxybutyryl-CoA epimerase: yfcX; 3-hydroxyacyl-CoA dehydrogenase / enoyl-CoA hydratase / 3-hydroxybutyryl-CoA epimerase / enoyl-CoA isomerase: fadB.
- 3-Oxoadipyl-CoA <=> Succinyl-CoA. Succinyl-CoA + Acetyl-CoA <=> CoA + 3-Oxoadipyl-CoA (R00829, EC 2.3.1.16). Catalysed by acetyl-CoA acyltransferase: fadA, yfcY.
- Acetate <=> Acetyl-CoA. ATP + Acetate + CoA <=> AMP + Diphosphate + Acetyl-CoA (R00235, EC 6.2.1.1). Catalysed by acetyl-CoA synthetase: acs (SHEWBE_2350).
- Formate + Tetrahydrofolate <=> 10-Formyltetrahydrofolate. Tetrahydrofolate + Formate + ATP <=> ADP + Orthophosphate + 10-Formyltetrahydrofolate (R00943, EC 6.3.4.3). Catalysed by formate--tetrahydrofolate ligase: fhs (SHEWBE_0985).
- 10-Formyltetrahydrofolate <=> 5,10-Methenyltetrahydrofolate. 5,10-Methenyltetrahydrofolate + H2O <=> 10-Formyltetrahydrofolate + H+ (R01655, EC 3.5.4.9). Catalysed by methylenetetrahydrofolate dehydrogenase (NADP+) / methenyltetrahydrofolate cyclohydrolase: folD (SHEWBE_2111).
- 5,10-Methenyltetrahydrofolate <=> 5,10-Methylenetetrahydrofolate. 5,10-Methylenetetrahydrofolate + NADP+ <=> 5,10-Methenyltetrahydrofolate + NADPH (R01220, EC 1.5.1.5). Catalysed by methylenetetrahydrofolate dehydrogenase (NADP+) / methenyltetrahydrofolate cyclohydrolase: folD.
- 5,10-Methylenetetrahydrofolate <=> 5-Methyltetrahydrofolate. 5-Methyltetrahydrofolate + NAD+ <=> 5,10-Methylenetetrahydrofolate + NADH + H+ (R07168, EC 1.5.1.54). Catalysed by methylenetetrahydrofolate reductase (NADH): metF (SHEWBE_4429).
- (2R)-3-Sulfolactate <=> 3-Sulfopyruvate. (2R)-3-Sulfolactate + NAD+ <=> 3-Sulfopyruvate + NADH + H+ (R07136, EC 1.1.1.37). Catalysed by malate dehydrogenase: mdh.
- L-Aspartate <=> 4-Phospho-L-aspartate. ATP + L-Aspartate <=> ADP + 4-Phospho-L-aspartate (R00480, EC 2.7.2.4). Catalysed by aspartate kinase: lysC (SHEWBE_1287); bifunctional aspartokinase / homoserine dehydrogenase 1: thrA (SHEWBE_1666); bifunctional aspartokinase / homoserine dehydrogenase 2: metL (SHEWBE_4430).
- 4-Phospho-L-aspartate <=> L-Aspartate 4-semialdehyde. L-Aspartate 4-semialdehyde + Orthophosphate + NADP+ <=> 4-Phospho-L-aspartate + NADPH + H+ (R02291, EC 1.2.1.11). Catalysed by aspartate-semialdehyde dehydrogenase: usg (SHEWBE_2236).
- 3-Oxopropanoate <=> Acetyl-CoA. 3-Oxopropanoate + CoA + NAD+ <=> Acetyl-CoA + CO2 + NADH + H+ (R00705, EC 1.2.1.18, 1.2.1.27). Catalysed by malonate-semialdehyde dehydrogenase (acetylating) / methylmalonate-semialdehyde dehydrogenase: mmsA (SHEWBE_2029).
- 3-Oxopropanoate <=> Acetyl-CoA. 3-Oxopropanoate + CoA + NADP+ <=> Acetyl-CoA + CO2 + NADPH + H+ (R00706, EC 1.2.1.18). Catalysed by malonate-semialdehyde dehydrogenase (acetylating) / methylmalonate-semialdehyde dehydrogenase: mmsA.
- Oxaloacetate <=> Phosphoenolpyruvate. ATP + Oxaloacetate <=> ADP + Phosphoenolpyruvate + CO2 (R00341, EC 4.1.1.49). Catalysed by phosphoenolpyruvate carboxykinase (ATP): pck (SHEWBE_0381).
- (S)-Malate <=> Pyruvate + CO2. (S)-Malate + NADP+ <=> Pyruvate + CO2 + NADPH + H+ (R00216, EC 1.1.1.40). Catalysed by malate dehydrogenase (oxaloacetate-decarboxylating)(NADP+): SHEWBE_0929.
- 3-(Methylthio)propanoyl-CoA <=> 3-(Methylthio)acryloyl-CoA. 3-(Methylthio)propanoyl-CoA + Acceptor <=> 3-(Methylthio)acryloyl-CoA + Reduced acceptor (R11130, EC 1.3.99.41). Catalysed by 3-(methylsulfanyl)propanoyl-CoA dehydrogenase: SHEWBE_2777, dmdC (SHEWBE_3096).
- Acetaldehyde <=> Acetate. Acetaldehyde + NADP+ + H2O <=> Acetate + NADPH + H+ (R00711, EC 1.2.1.-). Catalysed by aldehyde dehydrogenase: aldB (SHEWBE_0824).
- Glycolate <=> Glyoxylate. Glycolate + NAD+ <=> Glyoxylate + NADH + H+ (R00717, EC 1.1.1.29). Catalysed by glycerate dehydrogenase: SHEWBE_4210.
- Succinate <=> Fumarate. Succinate + 2 Ferricytochrome c <=> Fumarate + 2 Ferrocytochrome c (R13137, EC 1.3.2.4). Catalysed by fumarate reductase (cytochrome): fccA (SHEWBE_1282).
- Fumarate + Acetoacetate <=> 4-Fumarylacetoacetate. Acetoacetate + Fumarate <=> 4-Fumarylacetoacetate + H2O (R01364, EC 3.7.1.2). Catalysed by fumarylacetoacetate (FAA) hydrolase: SHEWBE_3458.
- (S)-Malate <=> Glyoxylate. (S)-Malate + CoA <=> Acetyl-CoA + H2O + Glyoxylate (R00472, EC 2.3.3.9). Catalysed by malate synthase: glcB (SHEWBE_2833).
- Pyruvate <=> Phosphoenolpyruvate. ATP + Pyruvate <=> ADP + Phosphoenolpyruvate (R00200, EC 2.7.1.40). Catalysed by pyruvate kinase: pykA (SHEWBE_2615).
